GCA_001729785.1 (dienerlab/2026_strain_course): two-component alkanesulfonate monooxygenase
Organism: an organism or community that the file does not name
4 reactions and 4 genes.

- 2 H+ + NADH + FMN → NAD + FMNH2 in the cytosol. FMNH2:NAD+ oxidoreductase (EC 1.5.1.39), encoded by CP017183_1_1370 or CP017183_1_1469 or CP017183_1_210. KEGG R05705; MetaNetX MNXR99607.
- O2 + Taurine + FMNH2 → H2O + H+ + FMN + Sulfite + Aminoacetaldehyde in the cytosol. FMN-dependent monooxygenase (taurine) (EC 1.14.14.5), encoded by CP017183_1_1467.
- 2 H+ + NADPH + FMN → NADP + FMNH2 in the cytosol. FMNH2:NADP+ oxidoreductase (EC 1.5.1.39), encoded by CP017183_1_1370 or CP017183_1_1469 or CP017183_1_210. KEGG R05706; MetaNetX MNXR99597.
- O2 + FMNH2 + Isethionate → H2O + H+ + FMN + Sulfite + Glycolaldehyde in the cytosol. FMNH2-dependent monooxygenase (EC 1.14.14.5), encoded by CP017183_1_1467. MetaNetX MNXR99485.